Valine, leucine and isoleucine degradation in an organism or community that the file does not name
Subsystem of M_xanthus_V4_efflux_P_B_subtilis (BondonMickael/M_xanthus-E_coli-Predation), a genome-scale metabolic model of an organism or community that the file does not name. It holds 25 reactions and 32 genes.
The model file names no subsystems; reactions are grouped by the subsystem or pathway that their identifiers have in BiGG, VMH, KEGG or MetaCyc, so a group may be only a fragment of its pathway.

1. Propanoyl-CoA:carbon-dioxide ligase (ADP-forming) (rxn01355_c), EC 6.4.1.3
   ATP + H2CO3 + Propionyl-CoA => ADP + H+ + D-methylmalonyl-CoA + Phosphate  (cytosol)
   Genes: MXAN_1111 and MXAN_1113

2. Methylmalonyl-CoA epimerase [c] (rxn01996_c), EC 5.1.99.1
   L-methylmalonyl-CoA <=> D-methylmalonyl-CoA  (cytosol)
   Genes: MXAN_3575

3. (2S,3S)-3-hydroxy-2-methylbutanoyl-CoA:NAD+ oxidoreductase (rxn02933_c), EC 1.1.1.35, 1.1.1.178
   2-methyl-3-hydroxy-butyryl-CoA + NAD <=> 2-Methylacetoacetyl-CoA + H+ + NADH  (cytosol)
   Genes: MXAN_5371 and MXAN_5136 and MXAN_3800 and MXAN_6987

4. acetyl-CoA:propanoyl-CoA 2-C-acetyltransferase [c] (rxn00676_c), EC 2.3.1.16, 2.3.1.9
   Acetyl-CoA + Propionyl-CoA <=> 2-Methylacetoacetyl-CoA + CoA  (cytosol)
   Genes: (MXAN_3791 and MXAN_5372 and MXAN_2963 and MXAN_5883) or MXAN_5135

5. 2-methylpropanoyl-CoA:enzyme N6-(dihydrolipoyl)lysine S-(2-methylpropanoyl)transferase [c] (rxn01925_c), EC 2.3.1.168
   Dihydrolipoamide + Isobutyryl-CoA <=> S-(2-Methylpropionyl)-dihydrolipoamide + CoA  (cytosol)
   Genes: MXAN_3454 and MXAN_6743 and MXAN_4217

6. rxn07431 (rxn07431_c), EC 1.2.4.4
   2-Methyl-1-hydroxypropyl-TPP + Lipoamide <=> S-(2-Methylpropionyl)-dihydrolipoamide + TPP  (cytosol)
   Genes: MXAN_4564 and MXAN_4565

7. rxn07434 (rxn07434_c), EC 1.2.4.4
   3MOP + H+ + TPP <=> 2-Methyl-1-hydroxybutyl-TPP + CO2  (cytosol)
   Genes: MXAN_4564 and MXAN_4565

8. rxn07435 (rxn07435_c), EC 1.2.4.4
   2-Methyl-1-hydroxybutyl-TPP + Lipoamide <=> S-(2-Methylbutanoyl)-dihydrolipoamide-E + TPP  (cytosol)
   Genes: MXAN_4564 and MXAN_4565

9. (S)-2-methylbutanoyl-CoA:enzyme N6-(dihydrolipoyl)lysine S-(2-methylbutanoyl)transferase [c] (rxn06335_c), EC 2.3.1.168
   2-Methylbutyryl-CoA + Dihydrolipoamide <=> S-(2-Methylbutanoyl)-dihydrolipoamide-E + CoA  (cytosol)
   Genes: MXAN_3454 and MXAN_6743 and MXAN_4217

10. rxn07433 (rxn07433_c), EC 1.2.4.4
   3-Methyl-1-hydroxybutyl-TPP + Lipoamide <=> S-(3-Methylbutanoyl)-dihydrolipoamide-E + TPP  (cytosol)
   Genes: MXAN_4564 and MXAN_4565

11. 3-methylbutanoyl-CoA:enzyme N6-(dihydrolipoyl)lysine S-(3-methylbutanoyl)transferase [c] (rxn06586_c), EC 2.3.1.168
   Dihydrolipoamide + Isovaleryl-CoA <=> S-(3-Methylbutanoyl)-dihydrolipoamide-E + CoA  (cytosol)
   Genes: MXAN_3454 and MXAN_6743 and MXAN_4217

12. rxn07430 (rxn07430_c), EC 1.2.4.4
   3-Methyl-2-oxobutanoate + H+ + TPP <=> 2-Methyl-1-hydroxypropyl-TPP + CO2  (cytosol)
   Genes: MXAN_4564 and MXAN_4565

13. rxn07432 (rxn07432_c), EC 1.2.4.4
   4MOP + H+ + TPP <=> 3-Methyl-1-hydroxybutyl-TPP + CO2  (cytosol)
   Genes: MXAN_4564 and MXAN_4565

14. (S)-3-Hydroxy-3-methylglutaryl-CoA hydro-lyase (trans-3-methylglutaconyl-CoA-forming) [c] (rxn01504_c), EC 4.2.1.18
   HMG-CoA <=> 3-Methylglutaconyl-CoA + H2O  (cytosol)
   Genes: MXAN_3757 and MXAN_5593

15. L-Isoleucine:2-oxoglutarate aminotransferase (rxn01575_c), EC 2.6.1.42
   2-Oxoglutarate + L-Isoleucine <=> 3MOP + L-Glutamate  (cytosol)
   Genes: MXAN_2987

16. L-Valine:2-oxoglutarate aminotransferase (rxn00903_c), EC 2.6.1.42, 2.6.1.6
   2-Oxoglutarate + L-Valine <=> 3-Methyl-2-oxobutanoate + L-Glutamate  (cytosol)
   Genes: MXAN_2987

17. L-Valine:NAD+ oxidoreductase(deaminating) (rxn01045_c), EC 1.4.1.23, 1.4.1.9, 1.4.1.-
   H2O + NAD + L-Valine <=> 3-Methyl-2-oxobutanoate + H+ + NADH + NH3  (cytosol)
   Genes: MXAN_1074

18. L-Leucine:2-oxoglutarate aminotransferase (rxn00806_c), EC 2.6.1.42, 2.6.1.67, 2.6.1.6
   2-Oxoglutarate + L-Leucine <=> 4MOP + L-Glutamate  (cytosol)
   Genes: MXAN_2987

19. L-leucine:NAD+ oxidoreductase(deaminating) (rxn00804_c), EC 1.4.1.9
   H2O + L-Leucine + NAD <=> 4MOP + H+ + NADH + NH3  (cytosol)
   Genes: MXAN_1074

20. (S)-3-Hydroxyisobutyryl-CoA hydro-lyase (rxn02949_c), EC 4.2.1.17
   Methacrylyl-CoA + H2O <=> (S)-3-Hydroxyisobutyryl-CoA  (cytosol)
   Genes: MXAN_2712 and MXAN_5371 and MXAN_2034 and MXAN_6608 and MXAN_5549 and MXAN_6987 and MXAN_7157

21. (S)-3-Hydroxyisobutyryl-CoA hydrolase (rxn03433_c), EC 3.1.2.4
   H2O + (S)-3-Hydroxyisobutyryl-CoA => 3-Hydroxyisobutyrate + CoA + H+  (cytosol)
   Genes: MXAN_2698

22. (2S,3S)-3-Hydroxy-2-methylbutanoyl-CoA hydro-liase (rxn02934_c), EC 4.2.1.17
   2-methyl-3-hydroxy-butyryl-CoA <=> Tiglyl-CoA + H2O  (cytosol)
   Genes: MXAN_2712 and MXAN_5371 and MXAN_2034 and MXAN_6608 and MXAN_5549 and MXAN_6987 and MXAN_7157

23. 3-Methylbutanoyl-CoA:(acceptor) 2,3-oxidoreductase (rxn02866_c), EC 1.3.99.3, 1.3.99.10, 1.3.8.4
   FAD + H+ + Isovaleryl-CoA <=> Dimethylacryloyl-CoA + FADH2  (cytosol)
   Genes: MXAN_3760

24. 3-Methylcrotonoyl-CoA:carbon-dioxide ligase (ADP-forming) (rxn02889_c), EC 6.4.1.4
   Dimethylacryloyl-CoA + ATP + H2CO3 => 3-Methylglutaconyl-CoA + ADP + H+ + Phosphate  (cytosol)
   Genes: MXAN_3759

25. (R)-Methylmalonyl-CoA CoA-carbonylmutase [c] (rxn00602_c), EC 5.4.99.2
   L-methylmalonyl-CoA <=> Succinyl-CoA  (cytosol)
   Genes: MXAN_2264 and MXAN_2263 and MXAN_2261

Genes: MXAN_4564, MXAN_4565, MXAN_2698, MXAN_1111, MXAN_1113, MXAN_5371, MXAN_5136, MXAN_3800, MXAN_6987, MXAN_3454, MXAN_6743, MXAN_4217, MXAN_3757, MXAN_5593, MXAN_2987, MXAN_1074, MXAN_2712, MXAN_2034, MXAN_6608, MXAN_5549, MXAN_7157, MXAN_3575, MXAN_3760, MXAN_2264, MXAN_2263, MXAN_2261, MXAN_3759, MXAN_3791, MXAN_5372, MXAN_2963, MXAN_5883, MXAN_5135